# Cardiolipin Biosynthesis CL(8:0/11:0/18:0/i-20:0) (SMP0304697)

Organism: Mus musculus
Category: Metabolite Pathway / Metabolic

## Description
Cardiolipin (CL) is an important component of the inner mitochondrial membrane where it constitutes about 20% of the total lipid composition. It is essential for the optimal function of numerous enzymes that are involved in mitochondrial energy metabolism (Wikipedia). Cardiolipin biosynthesis occurs mainly in the mitochondria, but there also exists an alternative synthesis route for CDP-diacylglycerol that takes place in the endoplasmic reticulum. This second route may supplement this pathway. All membrane-localized enzymes are coloured dark green in the image. First, dihydroxyacetone phosphate (or glycerone phosphate) from glycolysis is used by the cytosolic enzyme glycerol-3-phosphate dehydrogenase [NAD(+)] to synthesize sn-glycerol 3-phosphate. Second, the mitochondrial outer membrane enzyme glycerol-3-phosphate acyltransferase esterifies an acyl-group to the sn-1 position of sn-glycerol 3-phosphate to form 1-acyl-sn-glycerol 3-phosphate (lysophosphatidic acid or LPA). Third, the enzyme 1-acyl-sn-glycerol-3-phosphate acyltransferase converts LPA into phosphatidic acid (PA or 1,2-diacyl-sn-glycerol 3-phosphate) by esterifying an acyl-group to the sn-2 position of the glycerol backbone. PA is then transferred to the inner mitochondrial membrane to continue cardiolipin synthesis. Fourth, magnesium-dependent phosphatidate cytidylyltransferase catalyzes the conversion of PA into CDP-diacylglycerol. Fifth, CDP-diacylglycerol--glycerol-3-phosphate 3-phosphatidyltransferase synthesizes phosphatidylglycerophosphate (PGP). Sixth, phosphatidylglycerophosphatase and protein-tyrosine phosphatase dephosphorylates PGP to form phosphatidylglycerol (PG). Last, cardiolipin synthase catalyzes the synthesis of cardiolipin by transferring a phosphatidyl group from a second CDP-diacylglycerol to PG. It requires a divalent metal cation cofactor.

## References
PMID 3027100, PMID 3755721, PMID 3015943, PMID 1721057, PMID 16682971, PMID 16141072